One subsystem of Path2Models BMID000000141356, a genome-scale metabolic model of Zymomonas mobilis subsp. pomaceae (strain ATCC 29192 / JCM 10191 / NBRC 13757 / NCIMB 11200 / NRRL B-4491): 14 reactions and 13 genes.
The model assigns no subsystems; reactions are grouped by the KEGG pathway of their KEGG reaction, so a group may be only a fragment of its pathway. Arrows are two-way because the pipeline did not curate directions.

- beta-D-fructofuranose 6-phosphate(2-) ⇌ alpha-D-glucose 6-phosphate(2-) in the intracellular. alpha-D-Glucose 6-phosphate ketol-isomerase (EC 5.3.1.9), encoded by Zymop_0095.
- H(+) + alpha-D-glucose 6-phosphate(2-) + ADP ⇌ ATP + alpha-D-glucose in the intracellular. ATP:alpha-D-glucose 6-phosphotransferase (EC 2.7.1.1, 2.7.1.2), encoded by Zymop_0830.
- sucrose + H2O ⇌ beta-D-fructofuranose + alpha-D-glucose in the intracellular. sucrose alpha-glucohydrolase (EC 3.2.1.20, 3.2.1.21, 3.2.1.22, 3.2.1.26, 3.2.1.48), encoded by Zymop_0326.
- H2O + alpha-D-glucose 6-phosphate(2-) ⇌ phosphate + alpha-D-glucose in the intracellular. alpha-D-Glucose 6-phosphate phosphohydrolase (EC 3.1.3.9), encoded by Zymop_0830.
- H(+) + ADP + beta-D-fructofuranose 6-phosphate(2-) ⇌ beta-D-fructofuranose + ATP in the intracellular. ATP:D-fructose 6-phosphotransferase (EC 2.7.1.1, 2.7.1.4), encoded by Zymop_1398.
- H2O + Sucrose 6-phosphate ⇌ beta-D-fructofuranose + alpha-D-glucose 6-phosphate(2-) in the intracellular. Sucrose 6-phosphate fructohydrolase (EC 3.2.1.26, 3.2.1.-), encoded by Zymop_0326.
- UDP-alpha-D-galacturonate ⇌ UDP-alpha-D-glucuronate(3-) in the intracellular. UDP-glucuronate 4-epimerase (EC 5.1.3.6), encoded by Zymop_0327.
- H2O + UDP-D-glucose(2-) + 2 NAD(+) ⇌ 3 H(+) + 2 NADH(2-) + UDP-alpha-D-glucuronate(3-) in the intracellular. UDP-glucose:NAD+ 6-oxidoreductase (EC 1.1.1.22), encoded by Zymop_0445.
- H(+) + diphosphate(3-) + UDP-D-glucose(2-) ⇌ H(+) + UTP (3-) + alpha-D-glucose 1-phosphate(2-) in the intracellular. UTP:alpha-D-glucose-1-phosphate uridylyltransferase (EC 2.7.7.9), encoded by Zymop_1359.
- H2O + UDP-D-glucose(2-) ⇌ 2 H(+) + UMP(2-) + alpha-D-glucose 1-phosphate(2-) in the intracellular. UDP-glucose glucophosphohydrolase (EC 3.6.1.45, 3.6.1.8, 3.6.1.9), encoded by Zymop_0194.
- H2O + Cellulose ⇌ cellobiose + Cellulose in the intracellular. 1,4-(1,3;1,4)-beta-D-Glucan 4-glucanohydrolase (EC 3.2.1.4, 3.2.1.91), encoded by Zymop_0203.
- UDP + Cellulose ⇌ UDP-D-glucose(2-) + Cellulose in the intracellular. UDP-glucose:glycogen 4-alpha-D-glucosyltransferase (EC 2.4.1.12), encoded by Zymop_0206.
- sucrose + Levan ⇌ D-glucopyranose + Levan in the intracellular. Sucrose:2,1-beta-D-fructan 1-beta-D-fructosyltransferase (EC 2.4.1.10), encoded by Zymop_0827 or Zymop_0828.
- H2O + Levan ⇌ Levan in the intracellular. 2,6-beta-D-Fructan fructanohydrolase (EC 3.2.1.65), encoded by Zymop_1171.

Genes: Zymop_0095, Zymop_0830, Zymop_1359, Zymop_0445, Zymop_1398, Zymop_0194, Zymop_0326, Zymop_0203, Zymop_0206, Zymop_0327, Zymop_0827, Zymop_0828, Zymop_1171

Subsystem: Starch and sucrose metabolism